One subsystem of Path2Models BMID000000140264, a genome-scale metabolic model of Escherichia coli O1:K1 / APEC: 4 reactions and 2 genes.
The model assigns no subsystems; reactions are grouped by the KEGG pathway of their KEGG reaction, so a group may be only a fragment of its pathway. Arrows are two-way because the pipeline did not curate directions.

1. Donor:hydrogen-peroxide oxidoreductase, EC 1.11.1.21, 1.11.1.7
   4-hydroxycinnamyl alcohol <-> p-hydroxyphenyl lignin  (intracellular)
   Genes: APECO1_2524

2. Donor:hydrogen-peroxide oxidoreductase, EC 1.11.1.21, 1.11.1.7
   coniferol <-> guaiacyl lignin  (intracellular)
   Genes: APECO1_2524

3. Donor:hydrogen-peroxide oxidoreductase, EC 1.11.1.21, 1.11.1.7
   sinapyl alcohol <-> syringal lignin  (intracellular)
   Genes: APECO1_2524

4. beta-D-Glucosyl-2-coumarinate glucohydrolase, EC 3.2.1.21
   H2O + cis-beta-D-glucosyl-2-hydroxycinnamate <-> cis-2-coumarate + D-glucopyranose  (intracellular)
   Genes: APECO1_4417

Genes: APECO1_2524, APECO1_4417

Subsystem: Phenylpropanoid biosynthesis